Methionine Metabolism in Escherichia coli (genome 562.63869)
Subsystem of BiGGr 562_63869, a genome-scale metabolic model of Escherichia coli (genome 562.63869). It holds 19 reactions and 20 genes.
The model file names no subsystems; reactions are grouped by the subsystem or pathway that their identifiers have in BiGG, VMH, KEGG or MetaCyc, so a group may be only a fragment of its pathway.

reaction | equation | compartment | EC | gene rule | PMID
HSST: homoserine O-succinyltransferase | L-homoserine + succinyl-CoA(5-) -> coenzyme A(4-) + O-succinyl-L-homoserinate(1-) | cytosol | 2.3.1.46 | HJCGBEEI_04370 | -
METNA: L-amino acid N-acyltransferase | acetyl-CoA(4-) + L-methionine <-> N-acetyl-L-methionine(1-) + coenzyme A(4-) + hydron | cytosol | - | HJCGBEEI_01582 | -
__Ecoli_panGEMs__PAI2T: 3-hydroxy-2,4-pentadione 5-phosphate thiolase | 3-hydroxy-5-phosphonooxypentane-2,4-dione + coenzyme A(4-) -> acetyl-CoA(4-) + glycerone phosphate(2-) | cytosol | - | HJCGBEEI_01662 | -
SHSL1: O-succinylhomoserine lyase (L-cysteine) | L-cysteine zwitterion + O-succinyl-L-homoserinate(1-) -> L-cystathionine + hydron + succinate(2-) | cytosol | 2.5.1.48 | HJCGBEEI_04291 | -
CYSTL: cystathionine b-lyase | L-cystathionine + H2O -> L-homocysteine zwitterion + ammonium + pyruvate | cytosol | 4.4.1.8 | HJCGBEEI_03260 or HJCGBEEI_01734 | -
__Ecoli_panGEMs__METS: Methionine synthase | 5-Methyltetrahydrofolate + L-homocysteine zwitterion -> hydron + L-methionine + (6S)-5,6,7,8-tetrahydrofolate(2-) | cytosol | - | HJCGBEEI_05154 or HJCGBEEI_04164 | -
METAT: methionine adenosyltransferase | ATP(4-) + H2O + L-methionine -> (S)-S-adenosyl-L-methionine + phosphate + diphosphate(3-) | cytosol | 2.5.1.6 | HJCGBEEI_03177 | -
HCYSMT: homocysteine S-methyltransferase | (S)-S-adenosyl-L-methionine + L-homocysteine zwitterion -> S-adenosyl-L-homocysteine zwitterion + hydron + L-methionine | cytosol | 2.1.1, 2.1.1.10 | GAP | -
AHCYSNS: S-adenosylhomocysteine nucleosidase | S-adenosyl-L-homocysteine zwitterion + H2O -> adenine + S-(5-deoxy-D-ribos-5-yl)-L-homocysteine | cytosol | 3.2.2.9 | HJCGBEEI_00187 | -
RHCCE: S-ribosylhomocysteine cleavage enzyme | S-(5-deoxy-D-ribos-5-yl)-L-homocysteine -> (S)-4,5-dihydroxypentane-2,3-dione + L-homocysteine zwitterion | cytosol | 4.4.1.21 | HJCGBEEI_02878 | -
AI2K: autoinducer-2 kinase | ATP(4-) + (S)-4,5-dihydroxypentane-2,3-dione -> ADP(3-) + (2S)-2-hydroxy-3,4-diketopentyl phosphate(2-) + hydron | cytosol | - | HJCGBEEI_01656 | -
__Ecoli_panGEMs__PAI2I: Phospho-AI-2 isomerase | (2S)-2-hydroxy-3,4-diketopentyl phosphate(2-) -> 3-hydroxy-5-phosphonooxypentane-2,4-dione | cytosol | - | HJCGBEEI_01663 | -
DHPTDCs2: 4,5-dihydroxy-2,3-pentanedione cyclization (spontaneous) | (S)-4,5-dihydroxypentane-2,3-dione -> (2R,4S)-2-methyl-2,4-dihydroxydihydrofuran-3-one | cytosol | - | none (spontaneous) | -
MTHTHFSs: (2R,4S)-2-methyl-2,3,3,4-tetrahydroxytetrahydrofuran synthesis (spontaneous) | H2O + (2R,4S)-2-methyl-2,4-dihydroxydihydrofuran-3-one -> (2R,4S)-2-methyltetrahydrofuran-2,3,3,4-tetrol | cytosol | - | none (spontaneous) | -
HCYSMT2: Homocysteine Methyltransferase | L-homocysteine zwitterion + S-methyl-L-methionine -> hydron + 2 L-methionine | cytosol | 2.1.1.10 | GAP | -
METOX1s: methionine oxidation (spontaneous) | hydrogen peroxide + L-methionine -> H2O + L-methionine (S)-S-oxide | cytosol | - | none (spontaneous) | -
__Ecoli_panGEMs__METSOXR1: L-methionine-S-oxide reductase | Reduced thioredoxin + L-methionine (S)-S-oxide -> Oxidized thioredoxin + H2O + L-methionine | cytosol | - | (HJCGBEEI_02793 and HJCGBEEI_04628) or (HJCGBEEI_04113 and HJCGBEEI_04628) or (HJCGBEEI_03860 and HJCGBEEI_02793) or (HJCGBEEI_03860 and HJCGBEEI_04113) | -
METOX2s: methionine oxidation 2 (spontaneous) | hydrogen peroxide + L-methionine -> H2O + L-methionine (R)-S-oxide | cytosol | - | none (spontaneous) | -
__Ecoli_panGEMs__METSOXR2: L-methionine-R-sulfoxide reductase | Reduced thioredoxin + L-methionine (R)-S-oxide -> Oxidized thioredoxin + H2O + L-methionine | cytosol | - | (HJCGBEEI_02793 and HJCGBEEI_01898) or (HJCGBEEI_04113 and HJCGBEEI_01898) or (HJCGBEEI_01957 and HJCGBEEI_04113) or (HJCGBEEI_01957 and HJCGBEEI_02793) | -